A KEGG organism pathway
Organism: Rhodococcus sp. NyZ502 (Prokaryotes > Bacteria > Actinomycetota > Rhodococcus)
Derived from the reference map by orthology, which does not show that the pathway is active here.
Only part of this genome's gene assignments is listed here.

[Reactions]
4-Fumarylacetoacetate => Acetoacetate + Fumarate. Acetoacetate + Fumarate <=> 4-Fumarylacetoacetate + H2O (R01364, EC 3.7.1.2). Catalysed by fumarylacetoacetase: fahA (ACBG85_22495).

Name of this pathway: Tyrosine metabolism - Rhodococcus sp. NyZ502
KEGG pathway rhny00350
Class: Metabolism > Amino acid metabolism
